Amino sugar and nucleotide sugar metabolism in Streptococcus gallolyticus (strain ATCC BAA-2069)
Subsystem of Path2Models BMID000000141209, a genome-scale metabolic model of Streptococcus gallolyticus (strain ATCC BAA-2069). It holds 27 reactions and 28 genes.
The model assigns no subsystems; reactions are grouped by the KEGG pathway of their KEGG reaction, so a group may be only a fragment of its pathway. Arrows are two-way because the pipeline did not curate directions.

1. UDP-glucose 4-epimerase, EC 5.1.3.2
   UDP-D-glucose(2-) <-> UDP-alpha-D-galactose  (intracellular)
   Genes: SGGBAA2069_c02180 or SGGBAA2069_c06910

2. UDP-glucose:alpha-D-galactose-1-phosphate uridylyltransferase, EC 2.7.7.12
   alpha-D-galactose 1-phosphate(2-) + UDP-D-glucose(2-) <-> alpha-D-glucose 1-phosphate(2-) + UDP-alpha-D-galactose  (intracellular)
   Genes: SGGBAA2069_c02170

3. alpha-D-Glucose 1-phosphate 1,6-phosphomutase, EC 5.4.2.10, 5.4.2.2, 5.4.2.5, 5.4.2.6, 5.4.2.8
   alpha-D-glucose 6-phosphate(2-) <-> alpha-D-glucose 1-phosphate(2-)  (intracellular)
   Genes: SGGBAA2069_c11110

4. UTP:alpha-D-glucose-1-phosphate uridylyltransferase, EC 2.7.7.9
   H(+) + diphosphate(3-) + UDP-D-glucose(2-) <-> H(+) + UTP (3-) + alpha-D-glucose 1-phosphate(2-)  (intracellular)
   Genes: SGGBAA2069_c20890

5. ATP:alpha-D-glucose-1-phosphate adenylyltransferase, EC 2.7.7.27
   H(+) + ATP + alpha-D-glucose 1-phosphate(2-) <-> diphosphate(3-) + ADP-D-glucose  (intracellular)
   Genes: SGGBAA2069_c07550 or SGGBAA2069_c07560

6. UTP:N-acetyl-alpha-D-glucosamine-1-phosphate uridylyltransferase, EC 2.7.7.23
   H(+) + diphosphate(3-) + UDP-N-acetyl-alpha-D-glucosamine(2-) <-> H(+) + UTP (3-) + N-acetyl-alpha-D-glucosamine 1-phosphate(2-)  (intracellular)
   Genes: SGGBAA2069_c16800

7. Acetyl-CoA:D-glucosamine-1-phosphate N-acetyltransferase, EC 2.3.1.157
   H(+) + CoA + N-acetyl-alpha-D-glucosamine 1-phosphate(2-) <-> acetyl-CoA(4-) + alpha-D-glucosamine 1-phosphate(1-)  (intracellular)
   Genes: SGGBAA2069_c16800

8. acetyl-CoA:D-glucosamine-6-phosphate N-acetyltransferase, EC 2.3.1.4
   H(+) + CoA + N-acetyl-D-glucosamine 6-phosphate <-> acetyl-CoA(4-) + 2-ammonio-2-deoxy-D-glucopyranose 6-phosphate(1-)  (intracellular)
   Genes: SGGBAA2069_c03810

9. L-glutamine:D-fructose-6-phosphate isomerase (deaminating), EC 2.6.1.16
   L-glutamine zwitterion + beta-D-fructofuranose 6-phosphate(2-) <-> 2-ammonio-2-deoxy-D-glucopyranose 6-phosphate(1-) + L-glutamate  (intracellular)
   Genes: SGGBAA2069_c09670 or SGGBAA2069_c06180

10. D-glucosamine-6-phosphate aminohydrolase (ketol isomerizing), EC 3.5.99.6
   H2O + 2-ammonio-2-deoxy-D-glucopyranose 6-phosphate(1-) <-> NH4(+) + beta-D-fructofuranose 6-phosphate(2-)  (intracellular)
   Genes: SGGBAA2069_c06180 or SGGBAA2069_c09670

11. alpha-D-Glucose 6-phosphate ketol-isomerase, EC 5.3.1.9
   beta-D-fructofuranose 6-phosphate(2-) <-> alpha-D-glucose 6-phosphate(2-)  (intracellular)
   Genes: SGGBAA2069_c20940

12. Protein-N(pai)-phosphohistidine:sugar N(pai)-phosphotransferase, EC 2.7.1.69
   2 H(+) + alpha-D-glucose 6-phosphate(2-) + Protein histidine <-> D-glucopyranose + Protein N(pi)-phospho-L-histidine  (intracellular)
   Genes: SGGBAA2069_c01660

13. Protein-N(pai)-phosphohistidine:sugar N(pai)-phosphotransferase, EC 2.7.1.69
   2 H(+) + D-mannopyranose 6-phosphate(2-) + Protein histidine <-> D-mannopyranose + Protein N(pi)-phospho-L-histidine  (intracellular)
   Genes: SGGBAA2069_c01350 or SGGBAA2069_c01360 or SGGBAA2069_c03370 or SGGBAA2069_c03380 or SGGBAA2069_c03390

14. Protein-N(pai)-phosphohistidine:sugar N(pai)-phosphotransferase, EC 2.7.1.69
   2 H(+) + N-acetyl-beta-muramate 6-phosphate + Protein histidine <-> N-acetylmuramate + Protein N(pi)-phospho-L-histidine  (intracellular)
   Genes: SGGBAA2069_c01660

15. ATP:D-mannose 6-phosphotransferase, EC 2.7.1.1, 2.7.1.7
   H(+) + D-mannopyranose 6-phosphate(2-) + ADP <-> D-mannopyranose + ATP  (intracellular)
   Genes: SGGBAA2069_c01350 or SGGBAA2069_c01360 or SGGBAA2069_c03370 or SGGBAA2069_c03380 or SGGBAA2069_c03390

16. ATP:alpha-D-glucose 6-phosphotransferase, EC 2.7.1.1, 2.7.1.2
   H(+) + alpha-D-glucose 6-phosphate(2-) + ADP <-> ATP + alpha-D-glucose  (intracellular)
   Genes: SGGBAA2069_c05300

17. Polyphosphate:D-glucose 6-phosphotransferase, EC 2.7.1.63
   an oligophosphate + alpha-D-glucose <-> an oligophosphate + alpha-D-glucose 6-phosphate(2-)  (intracellular)
   Genes: SGGBAA2069_c05300

18. ATP:D-fructose 6-phosphotransferase, EC 2.7.1.1, 2.7.1.4
   H(+) + ADP + beta-D-fructofuranose 6-phosphate(2-) <-> beta-D-fructofuranose + ATP  (intracellular)
   Genes: SGGBAA2069_c18450

19. D-mannose-6-phosphate aldose-ketose-isomerase, EC 5.3.1.8
   beta-D-fructofuranose 6-phosphate(2-) <-> D-mannopyranose 6-phosphate(2-)  (intracellular)
   Genes: SGGBAA2069_c01760

20. N-Acetyl-D-glucosamine-6-phosphate amidohydrolase, EC 3.5.1.25
   H2O + N-acetyl-D-glucosamine 6-phosphate <-> acetate + 2-ammonio-2-deoxy-D-glucopyranose 6-phosphate(1-)  (intracellular)
   Genes: SGGBAA2069_c03810

21. D-Glucosamine 1-phosphate 1,6-phosphomutase, EC 5.4.2.10, 5.4.2.2
   alpha-D-glucosamine 1-phosphate(1-) <-> 2-ammonio-2-deoxy-D-glucopyranose 6-phosphate(1-)  (intracellular)
   Genes: SGGBAA2069_c14760

22. UTP:alpha-D-galactose-1-phosphate uridylyltransferase, EC 2.7.7.10
   H(+) + diphosphate(3-) + UDP-alpha-D-galactose <-> H(+) + UTP (3-) + alpha-D-galactose 1-phosphate(2-)  (intracellular)
   Genes: SGGBAA2069_c02170

23. ATP:D-galactose 1-phosphotransferase, EC 2.7.1.6
   H(+) + alpha-D-galactose 1-phosphate(2-) + ADP <-> ATP + D-galactopyranose  (intracellular)
   Genes: SGGBAA2069_c02160

24. Phosphoenolpyruvate:UDP-N-acetyl-D-glucosamine 1-carboxyvinyl-transferase, EC 2.5.1.7
   UDP-N-acetyl-alpha-D-glucosamine(2-) + phosphoenolpyruvate <-> UDP-N-acetyl-3-O-(1-carboxylatovinyl)-alpha-D-glucosamine + phosphate  (intracellular)
   Genes: SGGBAA2069_c07440 or SGGBAA2069_c07680

25. UDP-N-acetylmuramate:NADP+ oxidoreductase, EC 1.1.1.158
   H(+) + NADH(2-) + UDP-N-acetyl-3-O-(1-carboxylatovinyl)-alpha-D-glucosamine <-> UDP-N-acetyl-alpha-D-muramate + NAD(+)  (intracellular)
   Genes: SGGBAA2069_c12190

26. UDP-N-acetylmuramate:NADP+ oxidoreductase, EC 1.1.1.158
   H(+) + UDP-N-acetyl-3-O-(1-carboxylatovinyl)-alpha-D-glucosamine + NADPH <-> NADP(+) + UDP-N-acetyl-alpha-D-muramate  (intracellular)
   Genes: SGGBAA2069_c12190

27. chitobiose N-acetylglucosaminohydrolase, EC 3.2.1.52
   N,N'-diacetylchitobiose + H2O <-> 2 N-acetyl-D-glucosamine  (intracellular)
   Genes: SGGBAA2069_c16240 or SGGBAA2069_c16250

Genes: SGGBAA2069_c01660, SGGBAA2069_c20940, SGGBAA2069_c11110, SGGBAA2069_c05300, SGGBAA2069_c20890, SGGBAA2069_c01350, SGGBAA2069_c01360, SGGBAA2069_c03370, SGGBAA2069_c03380, SGGBAA2069_c03390, SGGBAA2069_c18450, SGGBAA2069_c01760, SGGBAA2069_c02180, SGGBAA2069_c06910, SGGBAA2069_c02170, SGGBAA2069_c02160, SGGBAA2069_c09670, SGGBAA2069_c06180, SGGBAA2069_c07550, SGGBAA2069_c07560, SGGBAA2069_c16800, SGGBAA2069_c03810, SGGBAA2069_c14760, SGGBAA2069_c07440, SGGBAA2069_c07680, SGGBAA2069_c12190, SGGBAA2069_c16240, SGGBAA2069_c16250